PWY-8404 in an organism or community that the file does not name
Subsystem of B_producta (DriesClose/Validation-PaRMMoSaHN), a genome-scale metabolic model of an organism or community that the file does not name. It holds 23 reactions and 10 genes.

reaction | equation | compartment | EC | gene rule | PMID
2-phospho-D-glycerate hydro-lyase (phosphoenolpyruvate-forming) | 2-Phospho-D-glycerate <=> H2O + Phosphoenolpyruvate | cytosol | 4.2.1.11 | OCPOBL_03835 | -
ATP:pyruvate 2-O-phosphotransferase | H+ + ADP + Phosphoenolpyruvate => Pyruvate + ATP | cytosol | 2.7.1.40 | OCPOBL_28815 | -
GTP:pyruvate 2-O-phosphotransferase | H+ + Phosphoenolpyruvate + GDP => Pyruvate + GTP | cytosol | 2.7.1.40 | OCPOBL_28815 | -
CTP:pyruvate 2-O-phosphotransferase | H+ + Phosphoenolpyruvate + CDP => Pyruvate + CTP | cytosol | 2.7.1.40 | OCPOBL_28815 | -
UTP:pyruvate 2-O-phosphotransferase | H+ + UDP + Phosphoenolpyruvate => Pyruvate + UTP | cytosol | 2.7.1.40 | OCPOBL_28815 | -
ITP:pyruvate 2-O-phosphotransferase | H+ + Phosphoenolpyruvate + IDP => Pyruvate + ITP | cytosol | 2.7.1.40 | OCPOBL_28815 | -
dATP:pyruvate 2-O-phosphotransferase | H+ + Phosphoenolpyruvate + dADP => Pyruvate + dATP | cytosol | 2.7.1.40 | OCPOBL_28815 | -
dGTP:pyruvate 2-O-phosphotransferase | H+ + Phosphoenolpyruvate + dGDP => Pyruvate + dGTP | cytosol | 2.7.1.40 | OCPOBL_28815 | -
NTP:pyruvate O2-phosphotransferase | H+ + Phosphoenolpyruvate + NDP => Pyruvate + NTP | cytosol | 2.7.1.40 | OCPOBL_28815 | -
ATP:D-fructose 1-phosphotransferase | ATP + D-Fructose => H+ + ADP + D-fructose-1-phosphate | cytosol | 2.7.1.3 | - | -
D-Fructose 1-phosphate D-glyceraldehyde-3-phosphate-lyase | D-fructose-1-phosphate <=> Glycerone-phosphate + D-Glyceraldehyde | cytosol | 4.1.2.13, 4.1.2.7 | OCPOBL_10280 or OCPOBL_11125 or OCPOBL_14685 or OCPOBL_21585 | -
D-glyceraldehyde-3-phosphate aldose-ketose-isomerase | Glyceraldehyde3-phosphate <=> Glycerone-phosphate | cytosol | 5.3.1.1 | OCPOBL_03765 | -
D-fructose-1,6-bisphosphate D-glyceraldehyde-3-phosphate-lyase (glycerone-phosphate-forming) | D-fructose-1,6-bisphosphate <=> Glycerone-phosphate + Glyceraldehyde3-phosphate | cytosol | 4.1.2.13, 4.1.2.7 | OCPOBL_10280 or OCPOBL_11125 or OCPOBL_14685 or OCPOBL_21585 | -
Sedoheptulose 1,7-bisphosphate D-glyceraldehyde-3-phosphate-lyase | Sedoheptulose 1,7-bisphosphate <=> Glycerone-phosphate + D-Erythrose4-phosphate | cytosol | 4.1.2.13, 4.1.2.7 | OCPOBL_10280 or OCPOBL_11125 or OCPOBL_14685 or OCPOBL_21585 | -
beta-D-fructose-1,6-bisphosphate D-glyceraldehyde-3-phosphate-lyase (glycerone-phosphate-forming) | 1,6-di-O-phosphonato-beta-D-fructofuranose <=> Glycerone-phosphate + Glyceraldehyde3-phosphate | cytosol | 4.1.2.13, 4.1.2.7 | OCPOBL_10280 or OCPOBL_11125 or OCPOBL_14685 or OCPOBL_21585 | -
D-Glyceraldehyde-3-phosphate:NAD+ oxidoreductase(phosphorylating) | Phosphate + NAD + Glyceraldehyde3-phosphate <=> H+ + NADH + 1,3-Bisphospho-D-glycerate | cytosol | 1.2.1.12 | OCPOBL_03755 | -
ATP:3-phospho-D-glycerate 1-phosphotransferase | ATP + 3-Phosphoglycerate <=> ADP + 1,3-Bisphospho-D-glycerate | cytosol | 2.7.2.3 | OCPOBL_03760 | -
ATP:D-glyceraldehyde 3-phosphotransferase | ATP + D-Glyceraldehyde => H+ + ADP + Glyceraldehyde3-phosphate | cytosol | 2.7.1.28 | - | -
2,3-bisphospho-D-glycerate 2-phosphohydrolase | H2O + DPG => Phosphate + 2 H+ + 3-Phosphoglycerate | cytosol | 5.4.2.11, 3.1.3.13 | - | -
2-Phospho-D-glycerate 2,3-phosphomutase | 2-Phospho-D-glycerate <=> 3-Phosphoglycerate | cytosol | 5.4.2.12 | OCPOBL_03795 | -
ATP:sedoheptulose 1-phosphotransferase | ATP + Volemulose => ADP + Sedoheptulose 1-phosphate | cytosol | 2.7.1.3 | - | -
3-Phospho-D-erythronate hydro-lyase | 3-Phospho-D-erythronate <=> H2O + Phosphoenol-4-deoxy-3-tetrulosonate | cytosol | 4.2.1.11 | OCPOBL_03835 | -
ATP:sedoheptulose 1-phosphotransferase | ATP + beta-D-Sedoheptulose => ADP + Sedoheptulose 1-phosphate | cytosol | 2.7.1.3 | - | -